One subsystem of Path2Models BMID000000140439, a genome-scale metabolic model of Weeksella virosa (strain ATCC 43766 / DSM 16922 / JCM 21250 / NBRC 16016 / NCTC 11634 / CL345/78): 12 reactions and 16 genes.
The model assigns no subsystems; reactions are grouped by the KEGG pathway of their KEGG reaction, so a group may be only a fragment of its pathway. Arrows are two-way because the pipeline did not curate directions.

- CoA + acetoacetyl-CoA(4-) ⇌ 2 acetyl-CoA(4-) in the intracellular. Acetyl-CoA:acetyl-CoA C-acetyltransferase (EC 2.3.1.16, 2.3.1.9), encoded by Weevi_1938.
- 2 H(+) + 2 hydrogen peroxide + 2 superoxide + Cinnavalininate ⇌ 2 3-hydroxyanthranilate + 4 dioxygen in the intracellular. R02670 (EC 1.11.1.21, 1.11.1.6), encoded by Weevi_2052.
- H(+) + (5-hydroxyindol-3-yl)acetate + hydrogen peroxide ⇌ (5-hydroxyindol-3-yl)acetaldehyde + H2O + dioxygen in the intracellular. 5-hydroxyindoleacetaldehyde:oxygen oxidoreductase (EC 1.2.3.1), encoded by Weevi_0196 or Weevi_R0033.
- 2 H(+) + NADH(2-) + (5-hydroxyindol-3-yl)acetate ⇌ (5-hydroxyindol-3-yl)acetaldehyde + H2O + NAD(+) in the intracellular. 5-Hydroxyindoleacetaldehyde:NAD+ oxidoreductase (EC 1.2.1.3), encoded by Weevi_0196 or Weevi_R0033 or MetaCyc_GHXX_889_MONOMER.
- H(+) + NADH(2-) + acetoacetyl-CoA(4-) ⇌ (S)-3-hydroxybutanoyl-CoA(4-) + NAD(+) in the intracellular. (S)-3-Hydroxybutanoyl-CoA:NAD+ oxidoreductase (EC 1.1.1.157, 1.1.1.211, 1.1.1.35), encoded by Weevi_0400 or Weevi_1183.
- H2O + crotonoyl-CoA(4-) ⇌ (S)-3-hydroxybutanoyl-CoA(4-) in the intracellular. (S)-3-Hydroxybutanoyl-CoA hydro-lyase (EC 4.2.1.-, 4.2.1.116, 4.2.1.17, 4.2.1.55), encoded by Weevi_0926 or MetaCyc_GHXX_958_MONOMER.
- CoA + 2-oxoadipate(2-) + NAD(+) ⇌ NADH(2-) + CO(2) + glutaryl-CoA(5-) in the intracellular. 2-oxoadipate dehydrogenase complex (EC 1.2.1.52, 1.2.4.2, 1.8.1.4, 2.3.1.61), encoded by Weevi_0481.
- CO(2) + crotonoyl-CoA(4-) + a reduced electron-transfer flavoprotein ⇌ Electron-transferring flavoprotein + glutaryl-CoA(5-) in the intracellular. Glutaryl-CoA:(acceptor) 2,3-oxidoreductase (decarboxylating) (EC 1.3.8.6, 1.3.99.7), encoded by Weevi_0197 or Weevi_2015.
- H2O + indole-3-acetaldehyde + NAD(+) ⇌ 2 H(+) + NADH(2-) + indole-3-acetate in the intracellular. Indole-3-acetaldehyde:NAD+ oxidoreductase (EC 1.2.1.3), encoded by Weevi_0196 or Weevi_R0033 or MetaCyc_GHXX_889_MONOMER.
- H(+) + indole-3-acetonitrile + 2 H2O ⇌ H(+) + NH4(+) + indole-3-acetate in the intracellular. 3-Indoleacetonitrile aminohydrolase (EC 3.5.5.1), encoded by MetaCyc_GHXX_1089_MONOMER or MetaCyc_GHXX_2019_MONOMER.
- H2O + L-tryptophan zwitterion ⇌ NH4(+) + pyruvate + indole in the intracellular. L-tryptophan indole-lyase (deaminating; pyruvate-forming) (EC 4.1.99.1), encoded by Weevi_1094 or MetaCyc_GHXX_1134_MONOMER.
- H2O + quinolinate(2-) ⇌ cis,cis-2-amino-3-(3-oxoprop-1-enyl)but-2-enedioate in the intracellular. R04293, no gene assigned.

Subsystem: Tryptophan metabolism